One subsystem of KBase model GCF_000024965.1, a genome-scale metabolic model of Xylanimonas cellulosilytica DSM 15894: 13 reactions and 12 genes.
The model file names no subsystems; reactions are grouped by the subsystem or pathway that their identifiers have in BiGG, VMH, KEGG or MetaCyc, so a group may be only a fragment of its pathway.

1. ATP:D-ribulose 5-phosphotransferase, EC 2.7.1.16, 2.7.1.47
   ATP + D-Ribulose <-> ADP + H+ + D-Ribulose5-phosphate  (cytosol)
   Genes: XCEL_RS02025

2. D-xylose aldose-ketose-isomerase, EC 5.3.1.5
   Xylose <-> D-Lyxulose  (cytosol)
   Genes: XCEL_RS14245

3. ATP:D-xylulose 5-phosphotransferase, EC 2.7.1.17
   ATP + D-Lyxulose <-> ADP + H+ + D-Xylulose5-phosphate  (cytosol)
   Genes: XCEL_RS14250

4. L-ribulose-5-phosphate 4-epimerase, EC 5.1.3.4
   L-ribulose-5-phosphate <-> D-Xylulose5-phosphate  (cytosol)
   Genes: XCEL_RS02030

5. UTP:alpha-D-glucose-1-phosphate uridylyltransferase, EC 2.7.7.9
   UTP + Glucose-1-phosphate <-> PPi + UDP-glucose  (cytosol)
   Genes: XCEL_RS09005

6. D-Galacturonate aldose-ketose-isomerase, EC 5.3.1.12
   D-Galacturonate <-> D-Tagaturonate  (cytosol)
   Genes: XCEL_RS13345

7. D-Altronate:NAD+ 3-oxidoreductase, EC 1.1.1.58
   NAD + D-Altronate <-> NADH + H+ + D-Tagaturonate  (cytosol)
   Genes: XCEL_RS13375

8. D-Mannonate:NAD+ 5-oxidoreductase, EC 1.1.1.57
   NAD + D-Mannonate <-> NADH + H+ + D-Fructuronate  (cytosol)
   Genes: XCEL_RS13425

9. D-glucuronate aldose-ketose-isomerase, EC 5.3.1.12
   Glucuronate <-> D-Fructuronate  (cytosol)
   Genes: XCEL_RS13345

10. L-Arabitol:NADP+ 1-oxidoreductase, EC 1.1.1.21
   NADP + L-Lyxitol <-> NADPH + H+ + L-Arabinose  (cytosol)
   Genes: XCEL_RS13185 and XCEL_RS16140

11. L-Arabinose aldose-ketose-isomerase, EC 5.3.1.4
   L-Arabinose <-> L-Ribulose  (cytosol)
   Genes: XCEL_RS02035

12. ATP:L-ribulose 5-phosphotransferase, EC 2.7.1.16
   ATP + L-Ribulose <-> ADP + H+ + L-ribulose-5-phosphate  (cytosol)
   Genes: XCEL_RS02025

13. D-mannonate hydro-lyase, EC 4.2.1.8
   D-Mannonate -> H2O + 2-keto-3-deoxygluconate  (cytosol)
   Genes: XCEL_RS13430

Genes: XCEL_RS14250, XCEL_RS02030, XCEL_RS02025, XCEL_RS02035, XCEL_RS14245, XCEL_RS09005, XCEL_RS13345, XCEL_RS13375, XCEL_RS13425, XCEL_RS13185, XCEL_RS16140, XCEL_RS13430

Subsystem: Pentose and glucuronate interconversions